Miscellaneous in Enterococcus faecalis TX1341
Subsystem of AGORA2 Enterococcus faecalis TX1341, a genome-scale metabolic model of Enterococcus faecalis TX1341, version 2.01. It holds 12 reactions and 19 genes.

1. Amide hydrolase (AMDH)
   Amide + Water ⇌ R total + Ammonium  (cytosol)
   Genes: (HMPREF9517_RS14530 or HMPREF9517_RS07095) or WP_002367364.1

2. cyclic 2,3-diphosphoglycerate synthase (CSDPGS)
   2,3-bisphosphonato-D-glycerate(5-) + ATP + proton ⇌ ADP + Cyclic 2,3-bisphospho-D-glycerate + hydrogenphosphate  (cytosol)
   Genes: WP_002367570.1 or HMPREF9517_RS08940

3. D-Glyceraldehyde 3-phosphate phosphatase (GLYALDPP)
   L-arginine + Glyceraldehyde 3-phosphate ⇌ proton + L-N2-(2-Carboxyethyl)arginine + hydrogenphosphate  (cytosol)
   Genes: WP_002356562.1 or WP_002357969.1 or HMPREF9517_RS08645 or HMPREF9517_RS07220

4. Carboxylic Acid Dissociation (H2CO3D), EC 4.2.1.1
   Carbon dioxide + Water ⇌ proton + Bicarbonate  (cytosol)
   Genes: WP_010818402.1
   MetaNetX MNXR2856

5. alcohol:NAD+ oxidoreductase (OHNADOR)
   2-Hydroxymethylnaphthalene + Nicotinamide adenine dinucleotide ⇌ 2-Naphthaldehyde + proton + Nicotinamide adenine dinucleotide - reduced  (cytosol)
   Genes: WP_002410646.1 or HMPREF9517_RS05545 or HMPREF9517_RS13385 or WP_002410171.1 or HMPREF9517_RS10605

6. alcohol:NAD+ oxidoreductase (OHOR)
   1-Hydroxymethylnaphthalene + Nicotinamide adenine dinucleotide ⇌ 1-Naphthaldehyde + proton + Nicotinamide adenine dinucleotide - reduced  (cytosol)
   Genes: HMPREF9517_RS13385 or HMPREF9517_RS05545 or WP_002410646.1 or WP_002410171.1 or HMPREF9517_RS10605

7. primary_alcohol:NAD+ oxidoreductase (POHNADOR)
   Primary alcohol + Nicotinamide adenine dinucleotide ⇌ Aldehyde + proton + Nicotinamide adenine dinucleotide - reduced  (cytosol)
   Genes: WP_002410171.1 or HMPREF9517_RS10605 or WP_002410646.1 or HMPREF9517_RS05545 or HMPREF9517_RS13385

8. [Acetyl-CoA carboxylase] phosphate phosphohydrolase (PPH)
   [Acetyl-CoA carboxylase] phosphate + Water ⇌ [Acetyl-CoA carboxylase] + proton + hydrogenphosphate  (cytosol)
   Genes: WP_002386277.1

9. Peroxidase (Multiple Substrates) (PRDX), EC 1.11.1.21, 1.11.1.6, 1.11.1.7
   Hydrogen peroxide + methanol → formaldehyde + 2 Water  (cytosol)
   Genes: HMPREF9517_RS05720 or WP_002361838.1
   Rhea 30694; KEGG R00602; MetaNetX MNXR103159

10. Secondary_alcohol:NAD+ oxidoreductase (SOHOR)
   Secondary alcohol + Nicotinamide adenine dinucleotide ⇌ proton + Ketone + Nicotinamide adenine dinucleotide - reduced  (cytosol)
   Genes: HMPREF9517_RS10605 or WP_002410171.1 or WP_002410646.1 or HMPREF9517_RS05545 or HMPREF9517_RS13385

11. CTP:D-Tagatose 6-Phosphate 1-Phosphotransferase (r0610)
   D-tagatofuranose 6-phosphate(2-) + CTP ⇌ D-tagatofuranose 1,6-bisphosphate(4-) + CDP + proton  (cytosol)
   Genes: HMPREF9517_RS15430
   MetaNetX MNXR105355

12. ITP:D-Tagatose 6-Phosphate 1-Phosphotransferase (r0611)
   D-tagatofuranose 6-phosphate(2-) + ITP(3-) ⇌ D-tagatofuranose 1,6-bisphosphate(4-) + proton + IDP(3-)  (cytosol)
   Genes: HMPREF9517_RS15430
   MetaNetX MNXR105356

Genes: HMPREF9517_RS14530, HMPREF9517_RS07095, WP_002367364.1, WP_002367570.1, HMPREF9517_RS08940, WP_002356562.1, WP_002357969.1, HMPREF9517_RS08645, HMPREF9517_RS07220, WP_010818402.1, WP_002410646.1, HMPREF9517_RS05545, HMPREF9517_RS13385, WP_002410171.1, HMPREF9517_RS10605, WP_002386277.1, HMPREF9517_RS05720, WP_002361838.1, HMPREF9517_RS15430